One subsystem of Path2Models BMID000000140972, a genome-scale metabolic model of Cupriavidus necator (strain ATCC 43291 / DSM 13513 / N-1): 26 reactions and 52 genes.
The model assigns no subsystems; reactions are grouped by the KEGG pathway of their KEGG reaction, so a group may be only a fragment of its pathway. Arrows are two-way because the pipeline did not curate directions.

reaction | equation | compartment | EC | gene rule | PMID
4-carboxymethylenebut-2-en-4-olide lactonohydrolase | H2O + trans-dienelactone <-> H(+) + maleylacetate | intracellular | 3.1.1.45 | CNE_RS10320 [CNE_1c21200] or CNE_RS12825 [CNE_1c26360] or CNE_RS16765 [CNE_1c34290] or CNE_RS18905 [CNE_2c01600] or CNE_RS33205 [CNE_BB1p06640] or MetaCyc_GH0Z_6772_MONOMER or MetaCyc_GH0Z_3894_MONOMER or MetaCyc_GH0Z_100_MONOMER or MetaCyc_GH0Z_169_MONOMER or MetaCyc_GH0Z_2120_MONOMER or MetaCyc_GH0Z_2536_MONOMER or MetaCyc_GH0Z_2636_MONOMER or MetaCyc_GH0Z_6823_MONOMER or MetaCyc_GH0Z_3429_MONOMER or MetaCyc_GH0Z_3860_MONOMER | -
4-Carboxymethylenebut-2-en-4-olide lactonohydrolase | H2O + 4-carboxylatomethylenebut-2-en-4-olide <-> H(+) + maleylacetate | intracellular | 3.1.1.45 | CNE_RS10320 [CNE_1c21200] or CNE_RS12825 [CNE_1c26360] or CNE_RS16765 [CNE_1c34290] or CNE_RS18905 [CNE_2c01600] or CNE_RS33205 [CNE_BB1p06640] or MetaCyc_GH0Z_6772_MONOMER or MetaCyc_GH0Z_3894_MONOMER or MetaCyc_GH0Z_100_MONOMER or MetaCyc_GH0Z_169_MONOMER or MetaCyc_GH0Z_2120_MONOMER or MetaCyc_GH0Z_2536_MONOMER or MetaCyc_GH0Z_2636_MONOMER or MetaCyc_GH0Z_6823_MONOMER or MetaCyc_GH0Z_3429_MONOMER or MetaCyc_GH0Z_3860_MONOMER | -
R05355 | Cl(-) + maleylacetate + NAD(+) <-> NADH(2-) + 2-chloromaleylacetate | intracellular | 1.3.1.32 | MetaCyc_GH0Z_6510_MONOMER | -
R05511 | H2O + cis-2-chloro-4-carboxylatomethylenebut-2-en-1,4-olide <-> H(+) + 2-chloromaleylacetate | intracellular | 3.1.1.45 | CNE_RS10320 [CNE_1c21200] or CNE_RS12825 [CNE_1c26360] or CNE_RS16765 [CNE_1c34290] or CNE_RS18905 [CNE_2c01600] or CNE_RS33205 [CNE_BB1p06640] | -
benzene,NADH:oxygene 1,2-oxidoreductase | H(+) + NADH(2-) + benzene + dioxygen <-> cis-1,2-dihydrobenzene-1,2-diol + NAD(+) | intracellular | 1.14.12.3 | CNE_RS07970 [CNE_1c16380] or CNE_RS07975 [CNE_1c16390] or CNE_RS21775 [CNE_2c07510] or CNE_RS25465 [CNE_2c15200] or CNE_BB1p02290 or CNE_RS40350 [CNE_BB1p12680] | -
phenol hydroxylase | H2O + phenol + NAD(+) <-> H(+) + NADH(2-) + benzene + dioxygen | intracellular | 1.14.13.- | CNE_RS20470 [CNE_2c04850] or CNE_RS20475 [CNE_2c04860] or CNE_RS20480 [CNE_2c04870] or CNE_RS20485 [CNE_2c04880] or CNE_RS20490 [CNE_2c04890] or CNE_RS20495 [CNE_2c04900] | -
phenol hydroxylase | H(+) + NADH(2-) + phenol + dioxygen <-> catechol + H2O + NAD(+) | intracellular | 1.14.13.-, 1.14.13.29, 1.14.13.7 | CNE_RS20470 [CNE_2c04850] or CNE_RS20475 [CNE_2c04860] or CNE_RS20480 [CNE_2c04870] or CNE_RS20485 [CNE_2c04880] or CNE_RS20490 [CNE_2c04890] or CNE_RS20495 [CNE_2c04900] | -
R05446 | H2O + Cl(-) + 5-chlorohydroxyquinol + 2 NAD(+) <-> H(+) + 2 NADH(2-) + 2,5-dichloro-p-quinol + dioxygen | intracellular | 1.14.13.- | CNE_RS07970 [CNE_1c16380] | -
2,5-dichloro-2,5-cyclohexadiene-1,4-diol:NAD+ oxidoreductase | H(+) + NADH(2-) + 2,5-dichloro-p-quinol <-> 2,5-dichloro-2,5-cyclohexadiene-1,4-diol + NAD(+) | intracellular | 1.1.1.-, 1.3.1.- | MetaCyc_GH0Z_6183_MONOMER or MetaCyc_GH0Z_1790_MONOMER | -
R05418 | H2O + glyoxylate + NAD(+) + 2,4,5-trichlorophenol <-> NADH(2-) + dioxygen + (2,4,5-trichlorophenoxy)acetate | intracellular | 1.14.13.- | MetaCyc_GH0Z_1933_MONOMER | -
1,2,4-trihydroxybenzene:NAD oxidoreductase | H(+) + benzene-1,2,4-triol + NAD(+) <-> 2 H(+) + NADH(2-) + 2-hydroxy-1,4-benzoquinone | intracellular | 1.6.5.7 | - | -
5-Chloro-1,2,4-trihydroxybenzene chloride-lyase | 2 H(+) + 2-hydroxy-1,4-benzoquinone + Cl(-) <-> H(+) + 5-chlorohydroxyquinol | intracellular | 4.5.1.- | - | -
catechol:oxygen 1,2-oxidoreductase | 2 H(+) + 2-chloro-cis,cis-muconate(2-) <-> 3-chlorocatechol + dioxygen | intracellular | 1.13.11.1 | CNE_RS08590 [CNE_1c17610] or catA [CNE_1c19340] or CNE_RS26570 [CNE_2c17420] or catA [CNE_BB1p12410] or CNE_RS36755 [CNE_BB2p00100] or CNE_RS37890 [CNE_BB2p02630] or MetaCyc_GH0Z_6508_MONOMER | -
catechol:oxygen 1,2-oxidoreductase | H(+) + 2,3,5-trichloro-cis,cis-muconate(2-) <-> dioxygen + 3,4,6-trichlorocatechol | intracellular | 1.13.11.1 | CNE_RS08590 [CNE_1c17610] or catA [CNE_1c19340] or CNE_RS26570 [CNE_2c17420] or catA [CNE_BB1p12410] or CNE_RS36755 [CNE_BB2p00100] or CNE_RS37890 [CNE_BB2p02630] | -
2,4-dichlorophenol,NADPH:oxygen oxidoreductase(6-hydroxylating) | H2O + 3,5-dichlorocatechol + NADP(+) <-> H(+) + 2,4-dichlorophenol + dioxygen + NADPH | intracellular | 1.14.13.20 | CNE_RS36885 [CNE_BB2p00380] or MetaCyc_GH0Z_7608_MONOMER | -
4-chlorophenol,NADPH:oxygen oxidoreductase (6-hydroxylating) | H2O + 4-chlorocatechol + NADP(+) <-> H(+) + dioxygen + 4-chlorophenol + NADPH | intracellular | 1.14.13.-, 1.14.13.20 | CNE_RS36885 [CNE_BB2p00380] | -
R05406 | H(+) + 5-Chloro-2-hydroxymuconic semialdehyde <-> 4-chlorocatechol + dioxygen | intracellular | 1.13.11.2 | CNE_RS20505 [CNE_2c04920] | -
R04258 | 2 H(+) + 3-chloro-cis,cis-muconate(2-) <-> 4-chlorocatechol + dioxygen | intracellular | 1.13.11.1 | CNE_RS08590 [CNE_1c17610] or catA [CNE_1c19340] or CNE_RS26570 [CNE_2c17420] or catA [CNE_BB1p12410] or CNE_RS36755 [CNE_BB2p00100] or CNE_RS37890 [CNE_BB2p02630] | -
tetrachlorocatechol:oxygen 1,2-oxidoreductase | H(+) + tetrachloro-cis,cis-muconate(2-) <-> dioxygen + tetrachlorocatechol | intracellular | 1.13.11.1 | CNE_RS08590 [CNE_1c17610] or catA [CNE_1c19340] or CNE_RS26570 [CNE_2c17420] or catA [CNE_BB1p12410] or CNE_RS36755 [CNE_BB2p00100] or CNE_RS37890 [CNE_BB2p02630] | -
Benzene-1,2,4-triol:oxygen 1,2-oxidoreductase (decyclizing) | 2 H(+) + maleylacetate <-> dioxygen + benzene-1,2,4-triol | intracellular | 1.13.11.37 | MetaCyc_GH0Z_7436_MONOMER or MetaCyc_GH0Z_7582_MONOMER or MetaCyc_GH0Z_5429_MONOMER | -
4-carboxymethylenebut-2-en-4-olide lactonohydrolase | H2O + 2,5-dichloro-trans-dienelactone <-> H(+) + 2,5-dichloro-4-oxohex-2-enedioate(2-) | intracellular | 3.1.1.45 | CNE_RS10320 [CNE_1c21200] or CNE_RS12825 [CNE_1c26360] or CNE_RS16765 [CNE_1c34290] or CNE_RS18905 [CNE_2c01600] or CNE_RS33205 [CNE_BB1p06640] | -
R05390 | H(+) + 3-chloro-cis,cis-muconate(2-) <-> CO(2) + Cl(-) + protoanemonin | intracellular | 5.5.1.1 | CNE_RS09430 [CNE_1c19360] or CNE_RS20455 [CNE_2c04820] | -
Protoanemonin lactonohydrolase | H2O + protoanemonin <-> H(+) + cis-Acetylacrylate | intracellular | 3.1.1.45 | CNE_RS10320 [CNE_1c21200] or CNE_RS12825 [CNE_1c26360] or CNE_RS16765 [CNE_1c34290] or CNE_RS18905 [CNE_2c01600] or CNE_RS33205 [CNE_BB1p06640] | -
Chloroacetic acid halidohydrolase | H(+) + glycolate + Cl(-) <-> chloroacetate + H2O | intracellular | 3.8.1.10, 3.8.1.2, 3.8.1.3, 3.8.1.9 | CNE_RS00935 [CNE_1c01870] or CNE_RS08380 [CNE_1c17180] or CNE_RS10350 [CNE_1c21270] or MetaCyc_GH0Z_199_MONOMER or MetaCyc_GH0Z_1718_MONOMER or MetaCyc_GH0Z_2127_MONOMER | -
2,3,5-trichlorodienelactone lactonohydrolase | H2O + 2,3,5-Trichlorodienelactone <-> H(+) + 2,3,5-trichloromaleylacetic acid | intracellular | 3.1.1.45 | CNE_RS10320 [CNE_1c21200] or CNE_RS12825 [CNE_1c26360] or CNE_RS16765 [CNE_1c34290] or CNE_RS18905 [CNE_2c01600] or CNE_RS33205 [CNE_BB1p06640] | -
2-Chloro-2,5-dihydro-5-oxofuran-2-acetate lyase (decyclizing) | H(+) + 3-chloro-cis,cis-muconate(2-) <-> (2-chloro-5-oxo-2,5-dihydro-2-furyl)acetate | intracellular | 5.5.1.7 | MetaCyc_GH0Z_4179_MONOMER | -

Genes: CNE_RS10320, CNE_RS12825, CNE_RS16765, CNE_RS18905, CNE_RS33205, MetaCyc_GH0Z_6772_MONOMER, MetaCyc_GH0Z_3894_MONOMER, MetaCyc_GH0Z_100_MONOMER, MetaCyc_GH0Z_169_MONOMER, MetaCyc_GH0Z_2120_MONOMER, MetaCyc_GH0Z_2536_MONOMER, MetaCyc_GH0Z_2636_MONOMER, MetaCyc_GH0Z_6823_MONOMER, MetaCyc_GH0Z_3429_MONOMER, MetaCyc_GH0Z_3860_MONOMER, CNE_RS08590, catA, CNE_RS26570, CNE_RS36755, CNE_RS37890, MetaCyc_GH0Z_6508_MONOMER, CNE_RS00935, CNE_RS08380, CNE_RS10350, MetaCyc_GH0Z_199_MONOMER, MetaCyc_GH0Z_1718_MONOMER, MetaCyc_GH0Z_2127_MONOMER, CNE_RS07970, CNE_RS07975, CNE_RS21775, CNE_RS25465, CNE_BB1p02290, CNE_RS40350, CNE_RS36885, MetaCyc_GH0Z_7608_MONOMER, CNE_RS20505, CNE_RS09430, CNE_RS20455, CNE_RS20470, CNE_RS20475, CNE_RS20480, CNE_RS20485, CNE_RS20490, CNE_RS20495, MetaCyc_GH0Z_6510_MONOMER, MetaCyc_GH0Z_7436_MONOMER, MetaCyc_GH0Z_7582_MONOMER, MetaCyc_GH0Z_5429_MONOMER, MetaCyc_GH0Z_6183_MONOMER, MetaCyc_GH0Z_1790_MONOMER, MetaCyc_GH0Z_1933_MONOMER, MetaCyc_GH0Z_4179_MONOMER

Subsystem: Chlorocyclohexane and chlorobenzene degradation